# Metabolic pathways - Methylocella tundrae (part 5 of 8)
KEGG pathway mtun01100
Organism: Methylocella tundrae (Prokaryotes > Bacteria > Alphaproteobacteria > Methylocella)
Projected from a reference pathway through KEGG orthologs, so not all of it need apply to this organism.

## Thiamine biosynthesis, prokaryotes, AIR (+ DXP/glycine) => TMP/TPP (module M00895, partly present)
(7) 4-Amino-2-methyl-5-(phosphooxymethyl)pyrimidine <=> 4-Amino-5-hydroxymethyl-2-methylpyrimidine diphosphate. ATP + 4-Amino-2-methyl-5-(phosphooxymethyl)pyrimidine <=> ADP + 4-Amino-5-hydroxymethyl-2-methylpyrimidine diphosphate (R04509, EC 2.7.4.7). Catalysed by hydroxymethylpyrimidine/phosphomethylpyrimidine kinase: MTUNDRAET4_3328.
(8) 4-Amino-5-hydroxymethyl-2-methylpyrimidine diphosphate + 2-(2-Carboxy-4-methylthiazol-5-yl)ethyl phosphate <=> Thiamin monophosphate. 4-Amino-5-hydroxymethyl-2-methylpyrimidine diphosphate + 2-(2-Carboxy-4-methylthiazol-5-yl)ethyl phosphate <=> Thiamin monophosphate + Diphosphate + CO2 (R10712, EC 2.5.1.3). Catalysed by thiamine-phosphate pyrophosphorylase: thiE (MTUNDRAET4_0451), thiE (MTUNDRAET4_2161).
(9) Thiamin monophosphate <=> Thiamin diphosphate. ATP + Thiamin monophosphate <=> ADP + Thiamin diphosphate (R00617, EC 2.7.4.16). Catalysed by thiamine-monophosphate kinase: thiL (MTUNDRAET4_1370).

## Methylcitrate cycle (module M00982, partly present)
(1) Oxaloacetate + Propanoyl-CoA <=> 2-Methylcitrate. Reaction R00931. No gene is listed for this step.
(2) 2-Methylcitrate <=> 2-Methyl-trans-aconitate. Reaction R11263. No gene is listed for this step.
(3) 2-Methyl-trans-aconitate <=> (Z)-But-2-ene-1,2,3-tricarboxylate. Reaction R11264. No gene is listed for this step.
(4) (Z)-But-2-ene-1,2,3-tricarboxylate <=> (2S,3R)-3-Hydroxybutane-1,2,3-tricarboxylate. (2S,3R)-3-Hydroxybutane-1,2,3-tricarboxylate <=> (Z)-But-2-ene-1,2,3-tricarboxylate + H2O (R04425, EC 4.2.1.99). Catalysed by aconitate hydratase A / 2-methylisocitrate dehydratase: acnA.
(5) (2S,3R)-3-Hydroxybutane-1,2,3-tricarboxylate <=> Succinate. (2S,3R)-3-Hydroxybutane-1,2,3-tricarboxylate <=> Pyruvate + Succinate (R00409, EC 4.1.3.30). Catalysed by isocitrate/methylisocitrate lyase: aceA.
(6) Succinate <=> Fumarate. Reaction R02164 (sdhA, sdhB, sdhC, sdhD), as in step 8 of module M00009.
(7) Fumarate <=> (S)-Malate. Reaction R01082 (fumC), as in step 9 of module M00009.
(8) (S)-Malate <=> Oxaloacetate. Reaction R00342 (mdh), as in step 10 of module M00009.

## ADP-LDmanHep biosynthesis, sedoheptulose-7P => ADP-LDmanHep (module M00064, partly present)
(1) Sedoheptulose 7-phosphate <=> D-glycero-beta-D-manno-Heptose 7-phosphate. Reaction R05645. No gene is listed for this step.
(2) D-glycero-beta-D-manno-Heptose 7-phosphate <=> D-glycero-beta-D-manno-Heptose 1,7-bisphosphate. ATP + D-glycero-beta-D-manno-Heptose 7-phosphate <=> ADP + D-glycero-beta-D-manno-Heptose 1,7-bisphosphate (R05646, EC 2.7.1.167). Catalysed by D-beta-D-heptose 7-phosphate kinase / D-beta-D-heptose 1-phosphate adenosyltransferase: MTUNDRAET4_1376.
(3) D-glycero-beta-D-manno-Heptose 1,7-bisphosphate <=> D-glycero-beta-D-manno-Heptose 1-phosphate. D-glycero-beta-D-manno-Heptose 1,7-bisphosphate + H2O <=> D-glycero-beta-D-manno-Heptose 1-phosphate + Orthophosphate (R05647, EC 3.1.3.82). Catalysed by D-glycero-D-manno-heptose 1,7-bisphosphate phosphatase: gmhB (MTUNDRAET4_1389).
(4) D-glycero-beta-D-manno-Heptose 1-phosphate <=> ADP-D-glycero-beta-D-manno-heptose. ATP + D-glycero-beta-D-manno-Heptose 1-phosphate <=> Diphosphate + ADP-D-glycero-beta-D-manno-heptose (R05644, EC 2.7.7.70). Catalysed by D-beta-D-heptose 7-phosphate kinase / D-beta-D-heptose 1-phosphate adenosyltransferase: MTUNDRAET4_1376.
(5) ADP-D-glycero-beta-D-manno-heptose <=> ADP-L-glycero-beta-D-manno-heptose (R05176, EC 5.1.3.20). Catalysed by ADP-L-glycero-D-manno-heptose 6-epimerase: hldD (MTUNDRAET4_1391).

## Leucine biosynthesis, 2-oxoisovalerate => 2-oxoisocaproate (module M00432, partly present)
(1) 3-Methyl-2-oxobutanoic acid + Acetyl-CoA <=> alpha-Isopropylmalate. alpha-Isopropylmalate + CoA <=> Acetyl-CoA + 3-Methyl-2-oxobutanoic acid + H2O (R01213, EC 2.3.3.13). Catalysed by 2-isopropylmalate synthase: cimA (MTUNDRAET4_0187), leuA (MTUNDRAET4_1447).
(2) alpha-Isopropylmalate => (2R,3S)-3-Isopropylmalate. alpha-Isopropylmalate <=> 2-Isopropylmaleate + H2O (R03968, EC 4.2.1.33). Catalysed by 3-isopropylmalate/(R)-2-methylmalate dehydratase small subunit: leuD (MTUNDRAET4_0664). Then: (2R,3S)-3-Isopropylmalate <=> 2-Isopropylmaleate + H2O (R04001, EC 4.2.1.33). Catalysed by 3-isopropylmalate/(R)-2-methylmalate dehydratase small subunit: leuD.
(3) (2R,3S)-3-Isopropylmalate <=> 4-Methyl-2-oxopentanoate. (2R,3S)-3-Isopropylmalate + NAD+ <=> (2S)-2-Isopropyl-3-oxosuccinate + NADH + H+ (R04426, EC 1.1.1.85). Catalysed by 3-isopropylmalate dehydrogenase: leuB (MTUNDRAET4_1788). Then: 4-Methyl-2-oxopentanoate + CO2 <=> (2S)-2-Isopropyl-3-oxosuccinate (R01652). Non-enzymatic.

## Ketone body biosynthesis, acetyl-CoA => acetoacetate/3-hydroxybutyrate/acetone (module M00088, partly present)
(1) Acetyl-CoA <=> Acetoacetyl-CoA. Reaction R00238 (thlA, atoB, MTUNDRAET4_0187.1), as in step 28 of module M00087.
(2) Acetoacetyl-CoA + Acetyl-CoA <=> (S)-3-Hydroxy-3-methylglutaryl-CoA. Reaction R01978. No gene is listed for this step.
(3) (S)-3-Hydroxy-3-methylglutaryl-CoA <=> Acetoacetate + Acetyl-CoA. Reaction R01360 (liuE), as in step 8 of module M00036.
(4) Acetoacetate <=> (R)-3-Hydroxybutanoate. (R)-3-Hydroxybutanoate + NAD+ <=> Acetoacetate + NADH + H+ (R01361, EC 1.1.1.30). Catalysed by 3-hydroxybutyrate dehydrogenase: bdhA (MTUNDRAET4_4138).
(5) From the product of step 3: Acetoacetate <=> Acetone. Acetoacetate <=> Acetone + CO2 (R01366, EC 4.1.1.4). Catalysed by acetoacetate decarboxylase: adc (MTUNDRAET4_2027).

## Proline metabolism (module M00972, partly present)
(1) L-Ornithine <=> L-Glutamate 5-semialdehyde. L-Ornithine + 2-Oxoglutarate <=> L-Glutamate 5-semialdehyde + L-Glutamate (R00667, EC 2.6.1.13). Catalysed by ornithine--oxo-acid transaminase: MTUNDRAET4_2498, MTUNDRAET4_3480, MTUNDRAET4_3481.
(2) L-Glutamate 5-semialdehyde <=> (S)-1-Pyrroline-5-carboxylate. L-Glutamate 5-semialdehyde <=> (S)-1-Pyrroline-5-carboxylate + H2O (R03314). Non-enzymatic.
(3) (S)-1-Pyrroline-5-carboxylate <=> L-Proline. L-Proline + NAD+ <=> (S)-1-Pyrroline-5-carboxylate + NADH + H+ (R01248, EC 1.5.1.2). Catalysed by pyrroline-5-carboxylate reductase: proC. Alternatively: Reaction R01251 (proC), as in step 4 of module M00015.
(4) L-Proline <=> (S)-1-Pyrroline-5-carboxylate. Reaction R01253 (MTUNDRAET4_3482), as in step 1 of module M00970.

## UDP-MurNAc biosynthesis, Fru-6P => UDP-MurNAc (module M00995, partly present)
(1) D-Fructose 6-phosphate <=> D-Glucosamine 6-phosphate. Reaction R00768. No gene is listed for this step.
(2) D-Glucosamine 6-phosphate <=> alpha-D-Glucosamine 1-phosphate. alpha-D-Glucosamine 1-phosphate <=> D-Glucosamine 6-phosphate (R02060, EC 5.4.2.10). Catalysed by phosphoglucosamine mutase: glmM (MTUNDRAET4_4182).
(3) alpha-D-Glucosamine 1-phosphate <=> N-Acetyl-alpha-D-glucosamine 1-phosphate. Reaction R05332. No gene is listed for this step.
(4) N-Acetyl-alpha-D-glucosamine 1-phosphate <=> UDP-N-acetyl-alpha-D-glucosamine. Reaction R00416. No gene is listed for this step.
(5) UDP-N-acetyl-alpha-D-glucosamine <=> UDP-N-acetyl-3-(1-carboxyvinyl)-D-glucosamine. Phosphoenolpyruvate + UDP-N-acetyl-alpha-D-glucosamine <=> UDP-N-acetyl-3-(1-carboxyvinyl)-D-glucosamine + Orthophosphate (R00660, EC 2.5.1.7). Catalysed by UDP-N-acetylglucosamine 1-carboxyvinyltransferase: murA (MTUNDRAET4_2169).
(6) UDP-N-acetyl-3-(1-carboxyvinyl)-D-glucosamine <=> UDP-N-acetylmuramate. UDP-N-acetylmuramate + NAD+ <=> UDP-N-acetyl-3-(1-carboxyvinyl)-D-glucosamine + NADH + H+ (R03191, EC 1.3.1.98). Catalysed by UDP-N-acetylmuramate dehydrogenase: murB (MTUNDRAET4_1810). Alternatively: UDP-N-acetylmuramate + NADP+ <=> UDP-N-acetyl-3-(1-carboxyvinyl)-D-glucosamine + NADPH + H+ (R03192, EC 1.3.1.98). Catalysed by UDP-N-acetylmuramate dehydrogenase: murB.

## Methionine degradation (module M00035, partly present)
(1) L-Methionine <=> S-Adenosyl-L-methionine. Orthophosphate + Diphosphate + S-Adenosyl-L-methionine <=> ATP + L-Methionine + H2O (R00177, EC 2.5.1.6). Catalysed by S-adenosylmethionine synthetase: metK (MTUNDRAET4_2491).
(2) S-Adenosyl-L-methionine <=> S-Adenosyl-L-homocysteine. S-Adenosyl-L-methionine + DNA cytosine <=> S-Adenosyl-L-homocysteine + 5-Methylcytosine in DNA (R04858, EC 2.1.1.37). Catalysed by DNA (cytosine-5)-methyltransferase 1: MTUNDRAET4_1138, MTUNDRAET4_1981.
(3) S-Adenosyl-L-homocysteine <=> L-Homocysteine. S-Adenosyl-L-homocysteine + H2O <=> Adenosine + L-Homocysteine (R00192, EC 3.13.2.1). Catalysed by adenosylhomocysteinase: ahcY (MTUNDRAET4_1324).
(4) L-Serine + L-Homocysteine <=> L-Cystathionine. Reaction R01290. No gene is listed for this step.

## C4-dicarboxylic acid cycle, phosphoenolpyruvate carboxykinase type (module M00170, partly present)
(1) Phosphoenolpyruvate <=> Oxaloacetate. Reaction R00345 (ppc), as in step 6 of module M00346.
(2) Oxaloacetate <=> L-Aspartate. L-Aspartate + 2-Oxoglutarate <=> Oxaloacetate + L-Glutamate (R00355, EC 2.6.1.1). Catalysed by aspartate aminotransferase: aspC (MTUNDRAET4_2366).
(3) L-Aspartate <=> Oxaloacetate. Reaction R00355 (aspC), as in step 2 of module M00170.
(4) Oxaloacetate <=> Phosphoenolpyruvate. ATP + Oxaloacetate <=> ADP + Phosphoenolpyruvate + CO2 (R00341, EC 4.1.1.49). Catalysed by phosphoenolpyruvate carboxykinase (ATP): pckA (MTUNDRAET4_2121).

## Denitrification, nitrate => nitrogen (module M00529, partly present)
(1) Nitrate <=> Nitrite. Nitrite + Acceptor + H2O <=> Nitrate + Reduced acceptor (R00798, EC 1.7.99.-). Catalysed by nitrate reductase / nitrite oxidoreductase, alpha subunit: narG (MTUNDRAET4_2922); nitrate reductase / nitrite oxidoreductase, beta subunit: narY (MTUNDRAET4_2921); assimilatory nitrate reductase catalytic subunit: nasA (MTUNDRAET4_0338.1); nitrate reductase gamma subunit: narV (MTUNDRAET4_2919).
(2) Nitrite <=> Nitric oxide. Reaction R00783 or R00785. No gene is listed for this step.
(3) Nitric oxide <=> Nitrous oxide. 2 Nitric oxide + 2 Ferrocytochrome c + 2 H+ <=> Nitrous oxide + 2 Ferricytochrome c + H2O (R00294, EC 1.7.2.5). Catalysed by nitric oxide reductase subunit B: norB (MTUNDRAET4_0287.1).
(4) Nitrous oxide <=> Nitrogen. Nitrogen + 2 Ferricytochrome c + H2O <=> Nitrous oxide + 2 Ferrocytochrome c + 2 H+ (R02804, EC 1.7.2.4). Catalysed by nitrous-oxide reductase: nosZ (MTUNDRAET4_4075).

## Assimilatory nitrate reduction, nitrate => ammonia (module M00531, partly present)
(1) Nitrate <=> Nitrite. Reaction R00798 (narG, narY, nasA, narV), as in step 1 of module M00529.
(2) Nitrite <=> Ammonia. Ammonia + 3 NAD+ + 2 H2O <=> Nitrite + 3 NADH + 3 H+ (R00787, EC 1.7.1.4). Catalysed by nitrite reductase [NAD(P)H] small subunit: nirD (MTUNDRAET4_0337.1). Alternatively: Ammonia + 3 NADP+ + 2 H2O <=> Nitrite + 3 NADPH + 3 H+ (R00789, EC 1.7.1.4). Catalysed by nitrite reductase [NAD(P)H] small subunit: nirD.

## Guanine ribonucleotide degradation, GMP => Urate (module M00959, partly present)
(1) GMP <=> Guanosine. GMP + H2O <=> Guanosine + Orthophosphate (R01227, EC 3.1.3.5). Catalysed by 5'/3'-nucleotidase: surE.
(2) Guanosine <=> Guanine. Guanosine + Orthophosphate <=> Guanine + alpha-D-Ribose 1-phosphate (R02147, EC 2.4.2.1). Catalysed by purine-nucleoside/S-methyl-5'-thioadenosine phosphorylase / adenosine deaminase: MTUNDRAET4_0679.
(3) Guanine <=> Xanthine. Reaction R01676. No gene is listed for this step.
(4) Xanthine <=> Urate. Reaction R02103 (MTUNDRAET4_1544, yagS, MTUNDRAET4_1542), as in step 7 of module M00958.

## Methanofuran biosynthesis (module M00935, partly present)
(1) D-Glyceraldehyde 3-phosphate <=> (5-Formylfuran-3-yl)methyl phosphate. (5-Formylfuran-3-yl)methyl phosphate + Orthophosphate + 2 H2O <=> 2 D-Glyceraldehyde 3-phosphate (R10935, EC 4.2.3.153). Catalysed by (5-formylfuran-3-yl)methyl phosphate synthase: MTUNDRAET4_2732.
(2) (5-Formylfuran-3-yl)methyl phosphate <=> [5-(Aminomethyl)furan-3-yl]methyl phosphate. Reaction R11038. No gene is listed for this step.
(3) [5-(Aminomethyl)furan-3-yl]methyl phosphate <=> [5-(Aminomethyl)furan-3-yl]methyl diphosphate. [5-(Aminomethyl)furan-3-yl]methyl phosphate + ATP <=> [5-(Aminomethyl)furan-3-yl]methyl diphosphate + ADP (R11039, EC 2.7.4.31). Catalysed by 5-(aminomethyl)-3-furanmethanol phosphate kinase: MTUNDRAET4_2731.
(4) New starting compound: L-Tyrosine <=> Tyramine. Reaction R00736. No gene is listed for this step.
(5) Tyramine <=> gamma-Glutamyltyramine. Reaction R10902. No gene is listed for this step.
(6) [5-(Aminomethyl)furan-3-yl]methyl diphosphate + gamma-Glutamyltyramine <=> (4-{4-[2-(gamma-L-Glutamylamino)ethyl]phenoxymethyl}furan-2-yl)methanamine. [5-(Aminomethyl)furan-3-yl]methyl diphosphate + gamma-Glutamyltyramine <=> (4-{4-[2-(gamma-L-Glutamylamino)ethyl]phenoxymethyl}furan-2-yl)methanamine + Diphosphate (R11040, EC 2.5.1.131). Catalysed by (4-(4-[2-(gamma-L-glutamylamino)ethyl]phenoxymethyl)furan-2-yl)methanamine synthase: MTUNDRAET4_2728.

## Thiamine salvage pathway, HMP/HET => TMP (module M00899, partly present)
(1) 5-(2-Hydroxyethyl)-4-methylthiazole <=> 4-Methyl-5-(2-phosphooxyethyl)thiazole. Reaction R04448. No gene is listed for this step.
(2) New starting compound: 4-Amino-5-hydroxymethyl-2-methylpyrimidine <=> 4-Amino-2-methyl-5-(phosphooxymethyl)pyrimidine. ATP + 4-Amino-5-hydroxymethyl-2-methylpyrimidine <=> ADP + 4-Amino-2-methyl-5-(phosphooxymethyl)pyrimidine (R03471, EC 2.7.1.49). Catalysed by hydroxymethylpyrimidine/phosphomethylpyrimidine kinase: MTUNDRAET4_3328.
(3) 4-Amino-2-methyl-5-(phosphooxymethyl)pyrimidine <=> 4-Amino-5-hydroxymethyl-2-methylpyrimidine diphosphate. Reaction R04509 (MTUNDRAET4_3328), as in step 7 of module M00895.
(4) 4-Amino-5-hydroxymethyl-2-methylpyrimidine diphosphate + 4-Methyl-5-(2-phosphooxyethyl)thiazole <=> Thiamin monophosphate. 4-Amino-5-hydroxymethyl-2-methylpyrimidine diphosphate + 4-Methyl-5-(2-phosphooxyethyl)thiazole <=> Diphosphate + Thiamin monophosphate (R03223, EC 2.5.1.3). Catalysed by thiamine-phosphate pyrophosphorylase: thiE.

## UDP-MurNAc biosynthesis, anhMurNAc => UDP-MurNAc (module M00996, partly present)
(1) 1,6-Anhydro-N-acetyl-beta-muramate <=> N-Acetylmuramic acid 6-phosphate. ATP + 1,6-Anhydro-N-acetyl-beta-muramate + H2O <=> ADP + N-Acetylmuramic acid 6-phosphate (R12755, EC 2.7.1.170). Catalysed by anhydro-N-acetylmuramic acid kinase: anmK (MTUNDRAET4_3525).
(2) N-Acetylmuramic acid 6-phosphate <=> N-Acetylmuramate. Reaction R11785. No gene is listed for this step.
(3) N-Acetylmuramate <=> N-Acetylmuramic acid alpha-1-phosphate. N-Acetylmuramate + ATP <=> N-Acetylmuramic acid alpha-1-phosphate + ADP (R11024, EC 2.7.1.221). Catalysed by N-acetylmuramate 1-kinase: MTUNDRAET4_1381.
(4) N-Acetylmuramic acid alpha-1-phosphate <=> UDP-N-acetylmuramate. N-Acetylmuramic acid alpha-1-phosphate + UTP <=> UDP-N-acetylmuramate + Diphosphate (R11025, EC 2.7.7.99). Catalysed by N-acetyl-alpha-D-muramate 1-phosphate uridylyltransferase: murU (MTUNDRAET4_1380).

## C10-C20 isoprenoid biosynthesis, bacteria (module M00364, partly present)
(1) Dimethylallyl diphosphate + Isopentenyl diphosphate <=> Geranyl diphosphate. Dimethylallyl diphosphate + Isopentenyl diphosphate <=> Diphosphate + Geranyl diphosphate (R01658, EC 2.5.1.1). Catalysed by farnesyl diphosphate synthase: MTUNDRAET4_4133.
(2) Geranyl diphosphate + Isopentenyl diphosphate <=> trans,trans-Farnesyl diphosphate. Geranyl diphosphate + Isopentenyl diphosphate <=> Diphosphate + trans,trans-Farnesyl diphosphate (R02003, EC 2.5.1.10). Catalysed by farnesyl diphosphate synthase: MTUNDRAET4_4133.
(3) trans,trans-Farnesyl diphosphate + Isopentenyl diphosphate <=> Geranylgeranyl diphosphate. Reaction R02061. No gene is listed for this step.

## Glycogen degradation, glycogen => glucose-6P (module M00855, partly present)
(1) Starch <=> D-Glucose 1-phosphate. Starch + Orthophosphate <=> Amylose + D-Glucose 1-phosphate (R02111, EC 2.4.1.1). Catalysed by glycogen phosphorylase: glgP (MTUNDRAET4_1284); glycogen debranching enzyme: MTUNDRAET4_1289.
(2) D-Glucose 1-phosphate <=> D-Glucose 6-phosphate (R08639, EC 5.4.2.2). Catalysed by phosphoglucomutase: pgm; phosphomannomutase / phosphoglucomutase: MTUNDRAET4_2906.

## Further reactions
3-Hydroxypropionyl-CoA <=> Propenoyl-CoA. 3-Hydroxypropionyl-CoA <=> Propenoyl-CoA + H2O (R03045, EC 4.2.1.17). Catalysed by 3-hydroxyacyl-CoA dehydrogenase / enoyl-CoA hydratase / 3-hydroxybutyryl-CoA epimerase / enoyl-CoA isomerase: fadB.
Propenoyl-CoA <=> Propanoyl-CoA. Propanoyl-CoA + NADP+ <=> Propenoyl-CoA + NADPH + H+ (R00919, EC 1.3.1.-). Catalysed by acrylyl-CoA reductase (NADPH): yhdH (MTUNDRAET4_3202).
(3S)-Citramalyl-CoA <=> Acetyl-CoA + Pyruvate (R00237, EC 4.1.3.25). Catalysed by malyl-CoA/(S)-citramalyl-CoA lyase: mcl.
3-Oxo-OPC8-CoA <=> OPC6-CoA. OPC6-CoA + Acetyl-CoA <=> CoA + 3-Oxo-OPC8-CoA (R07891, EC 2.3.1.16). Catalysed by acetyl-CoA acyltransferase: MTUNDRAET4_0187.1.
3-Oxo-OPC6-CoA <=> OPC4-CoA. OPC4-CoA + Acetyl-CoA <=> CoA + 3-Oxo-OPC6-CoA (R07895, EC 2.3.1.16). Catalysed by acetyl-CoA acyltransferase: MTUNDRAET4_0187.1.
3-Oxo-OPC4-CoA <=> (+)-7-Isojasmonic acid CoA. (+)-7-Isojasmonic acid CoA + Acetyl-CoA <=> CoA + 3-Oxo-OPC4-CoA (R07899, EC 2.3.1.16). Catalysed by acetyl-CoA acyltransferase: MTUNDRAET4_0187.1.
2-Oxoglutarate + Acetyl-CoA <=> (R)-2-Hydroxybutane-1,2,4-tricarboxylate. Acetyl-CoA + H2O + 2-Oxoglutarate <=> (R)-2-Hydroxybutane-1,2,4-tricarboxylate + CoA (R00271, EC 2.3.3.14). Catalysed by homocitrate synthase NifV: nifV (MTUNDRAET4_2336).
2-Oxoglutarate <=> L-Glutamate. L-Glutamate + NADP+ + H2O <=> 2-Oxoglutarate + Ammonia + NADPH + H+ (R00248, EC 1.4.1.13). Catalysed by glutamate synthase (NADPH) large chain: gltB (MTUNDRAET4_4228); glutamate synthase (NADPH) small chain: gltD (MTUNDRAET4_4227).
5'-Methylthioadenosine <=> S-Methyl-5-thio-D-ribose 1-phosphate. 5'-Methylthioadenosine + Orthophosphate <=> Adenine + S-Methyl-5-thio-D-ribose 1-phosphate (R01402, EC 2.4.2.28). Catalysed by 5'-methylthioadenosine phosphorylase: mtnP (MTUNDRAET4_3689); purine-nucleoside/S-methyl-5'-thioadenosine phosphorylase / adenosine deaminase: MTUNDRAET4_0679.
S-Methyl-5-thio-D-ribose 1-phosphate <=> S-Methyl-5-thio-D-ribulose 1-phosphate (R04420, EC 5.3.1.23). Catalysed by methylthioribose-1-phosphate isomerase: mtnA (MTUNDRAET4_1833).
Geranylgeranyl diphosphate <=> Prephytoene diphosphate. 2 Geranylgeranyl diphosphate <=> Diphosphate + Prephytoene diphosphate (R02065, EC 2.5.1.32). Catalysed by 15-cis-phytoene synthase: MTUNDRAET4_3956.
Prephytoene diphosphate <=> 15-cis-Phytoene. Prephytoene diphosphate <=> Diphosphate + 15-cis-Phytoene (R04218, EC 2.5.1.32). Catalysed by 15-cis-phytoene synthase: MTUNDRAET4_3956.
(S)-2-Hydroxyglutarate <=> 2-Oxoglutarate. (S)-2-Hydroxyglutarate + Quinone <=> 2-Oxoglutarate + Hydroquinone (R12217, EC 1.1.5.13). Catalysed by (S)-2-hydroxyglutarate dehydrogenase: lhgO (MTUNDRAET4_1454).
UDP-3-O-(3-hydroxytetradecanoyl)-D-glucosamine <=> UDP-2,3-bis(3-hydroxytetradecanoyl)glucosamine. UDP-3-O-(3-hydroxytetradecanoyl)-D-glucosamine + (3R)-3-Hydroxytetradecanoyl-[acyl-carrier protein] <=> UDP-2,3-bis(3-hydroxytetradecanoyl)glucosamine + Acyl-carrier protein (R04550, EC 2.3.1.191). Catalysed by UDP-3-O-[3-hydroxymyristoyl] glucosamine N-acyltransferase: lpxD (MTUNDRAET4_0383).
2,3,2'3'-Tetrakis(3-hydroxytetradecanoyl)-D-glucosaminyl-1,6-beta-D-glucosamine 1,4'-bisphosphate <=> 3-Deoxy-D-manno-octulosonyl-lipid IV(A). 2,3,2'3'-Tetrakis(3-hydroxytetradecanoyl)-D-glucosaminyl-1,6-beta-D-glucosamine 1,4'-bisphosphate + CMP-3-deoxy-D-manno-octulosonate <=> 3-Deoxy-D-manno-octulosonyl-lipid IV(A) + CMP (R04658, EC 2.4.99.12). Catalysed by 3-deoxy-D-manno-octulosonic-acid transferase: MTUNDRAET4_0078.
3-Deoxy-D-manno-octulosonyl-lipid IV(A) <=> KDO2-lipid IVA. 3-Deoxy-D-manno-octulosonyl-lipid IV(A) + CMP-3-deoxy-D-manno-octulosonate <=> KDO2-lipid IVA + CMP (R05074, EC 2.4.99.13). Catalysed by 3-deoxy-D-manno-octulosonic-acid transferase: MTUNDRAET4_0078.
D-Ribulose 1-phosphate <=> Glycerone phosphate. D-Ribulose 1-phosphate <=> Glycerone phosphate + Glycolaldehyde (R12696, EC 4.1.2.17). Catalysed by L-fuculose-phosphate aldolase: fucA (MTUNDRAET4_0695).
Demethylmenaquinol <=> Menaquinol. Demethylmenaquinol + S-Adenosyl-L-methionine <=> Menaquinol + S-Adenosyl-L-homocysteine (R09736, EC 2.1.1.163). Catalysed by demethylmenaquinone methyltransferase / 2-methoxy-6-polyprenyl-1,4-benzoquinol methylase: ubiE (MTUNDRAET4_2584).
4-Hydroxybenzoate + all-trans-Polyprenyl diphosphate <=> 4-Hydroxy-3-polyprenylbenzoate. all-trans-Polyprenyl diphosphate + 4-Hydroxybenzoate <=> 4-Hydroxy-3-polyprenylbenzoate + Diphosphate (R05000, EC 2.5.1.39). Catalysed by 4-hydroxybenzoate polyprenyltransferase: ubiA (MTUNDRAET4_2478).
2-Polyprenyl-6-hydroxyphenol <=> 2-Polyprenyl-6-methoxyphenol. 2-Polyprenyl-6-hydroxyphenol + S-Adenosyl-L-methionine <=> 2-Polyprenyl-6-methoxyphenol + S-Adenosyl-L-homocysteine (R08769, EC 2.1.1.222). Catalysed by 2-polyprenyl-6-hydroxyphenyl methylase / 3-demethylubiquinone-9 3-methyltransferase: MTUNDRAET4_3589, MTUNDRAET4_3590.
2-Methoxy-6-all-trans-polyprenyl-1,4-benzoquinol <=> 5-Methoxy-2-methyl-3-(all-trans-polyprenyl)benzene-1,4-diol. S-Adenosyl-L-methionine + 2-Methoxy-6-all-trans-polyprenyl-1,4-benzoquinol <=> S-Adenosyl-L-homocysteine + 5-Methoxy-2-methyl-3-(all-trans-polyprenyl)benzene-1,4-diol (R09737, EC 2.1.1.201). Catalysed by demethylmenaquinone methyltransferase / 2-methoxy-6-polyprenyl-1,4-benzoquinol methylase: ubiE.
3-Demethylubiquinol <=> Ubiquinol. S-Adenosyl-L-methionine + 3-Demethylubiquinol <=> S-Adenosyl-L-homocysteine + Ubiquinol (R12657, EC 2.1.1.64). Catalysed by 2-polyprenyl-6-hydroxyphenyl methylase / 3-demethylubiquinone-9 3-methyltransferase: MTUNDRAET4_3589, MTUNDRAET4_3590.
trans-Cinnamate <=> cis-3-(3-Carboxyethenyl)-3,5-cyclohexadiene-1,2-diol. trans-Cinnamate + Oxygen + NADH + H+ <=> cis-3-(3-Carboxyethenyl)-3,5-cyclohexadiene-1,2-diol + NAD+ (R06783, EC 1.14.12.19). Catalysed by 3-phenylpropionate/trans-cinnamate dioxygenase ferredoxin reductase component: camA (MTUNDRAET4_0896).
5-Carboxy-2-pentenoyl-CoA <=> (3S)-3-Hydroxyadipyl-CoA. 5-Carboxy-2-pentenoyl-CoA + H2O <=> (3S)-3-Hydroxyadipyl-CoA (R06942, EC 4.2.1.17). Catalysed by 3-hydroxyacyl-CoA dehydrogenase / enoyl-CoA hydratase / 3-hydroxybutyryl-CoA epimerase / enoyl-CoA isomerase: fadB.
(3S)-3-Hydroxyadipyl-CoA <=> 3-Oxoadipyl-CoA. (3S)-3-Hydroxyadipyl-CoA + NAD+ <=> 3-Oxoadipyl-CoA + NADH + H+ (R06941, EC 1.1.1.157, 1.1.1.35). Catalysed by 3-hydroxybutyryl-CoA dehydrogenase: hbdA (MTUNDRAET4_0818); 3-hydroxyacyl-CoA dehydrogenase / enoyl-CoA hydratase / 3-hydroxybutyryl-CoA epimerase / enoyl-CoA isomerase: fadB.
3-Oxoadipyl-CoA <=> Succinyl-CoA. Succinyl-CoA + Acetyl-CoA <=> CoA + 3-Oxoadipyl-CoA (R00829, EC 2.3.1.16). Catalysed by acetyl-CoA acyltransferase: MTUNDRAET4_0187.1.
Coproporphyrin III <=> Fe-coproporphyrin III. Fe-coproporphyrin III + 2 H+ <=> Coproporphyrin III + Fe2+ (R11329, EC 4.99.1.9). Catalysed by protoporphyrin/coproporphyrin ferrochelatase: hemH.
CO2 <=> Formylmethanofuran. Formylmethanofuran + 2 Oxidized ferredoxin + H2O <=> Methanofuran + 2 Reduced ferredoxin + CO2 + 2 H+ (R03015, EC 1.2.7.12). Catalysed by formylmethanofuran dehydrogenase subunit A: fhcA (MTUNDRAET4_2738); formylmethanofuran dehydrogenase subunit B: MTUNDRAET4_2737; formylmethanofuran dehydrogenase subunit C: fhcC (MTUNDRAET4_2740).
Formylmethanofuran <=> 5-Formyl-5,6,7,8-tetrahydromethanopterin. Formylmethanofuran + 5,6,7,8-Tetrahydromethanopterin <=> Methanofuran + 5-Formyl-5,6,7,8-tetrahydromethanopterin (R03390, EC 2.3.1.101). Catalysed by formylmethanofuran--tetrahydromethanopterin N-formyltransferase: ffsA (MTUNDRAET4_2739).
5-Formyl-5,6,7,8-tetrahydromethanopterin <=> 5,10-Methenyltetrahydromethanopterin. 5,10-Methenyltetrahydromethanopterin + H2O <=> 5-Formyl-5,6,7,8-tetrahydromethanopterin + H+ (R03464, EC 3.5.4.27). Catalysed by methenyltetrahydromethanopterin cyclohydrolase: mch (MTUNDRAET4_2723).
Glycine <=> 5-Aminolevulinate. Succinyl-CoA + Glycine <=> 5-Aminolevulinate + CoA + CO2 (R00830, EC 2.3.1.37). Catalysed by 5-aminolevulinate synthase: hemA (MTUNDRAET4_0643).
Sirohydrochlorin <=> Siroheme. Siroheme + 2 H+ <=> Fe2+ + Sirohydrochlorin (R02864, EC 4.99.1.4). Catalysed by uroporphyrin-III C-methyltransferase / precorrin-2 dehydrogenase / sirohydrochlorin ferrochelatase: cysG.
N-Acetyl-L-citrulline <=> L-Citrulline. N-Acetyl-L-citrulline + H2O <=> Acetate + L-Citrulline (R09107, EC 3.5.1.16). Catalysed by acetylornithine deacetylase: MTUNDRAET4_0816.
Anthraniloyl-CoA <=> 2-Methylquinolin-4-ol. Anthraniloyl-CoA + 2 Malonyl-CoA <=> 2-Methylquinolin-4-ol + 3 CO2 + 3 CoA (R12049, EC 2.3.1.-). Catalysed by acyl carrier protein: acpP (MTUNDRAET4_0325), MTUNDRAET4_4244.
Indoleglycerol phosphate <=> Indole. Indoleglycerol phosphate <=> Indole + D-Glyceraldehyde 3-phosphate (R02340, EC 4.2.1.20). Catalysed by tryptophan synthase alpha chain: trpA; tryptophan synthase beta chain: trpB.
Nitrogen <=> Ammonia. 16 ATP + Nitrogen + 8 Reduced ferredoxin + 8 H+ + 16 H2O <=> 16 Orthophosphate + 16 ADP + 8 Oxidized ferredoxin + 2 Ammonia + Hydrogen (R05185, EC 1.18.6.1). Catalysed by nitrogenase molybdenum-iron protein alpha chain: nifD (MTUNDRAET4_2324); nitrogenase iron protein NifH: nifH (MTUNDRAET4_2323); nitrogenase molybdenum-iron protein beta chain: nifK (MTUNDRAET4_2325).
Acetate <=> Acetyl-CoA. ATP + Acetate + CoA <=> AMP + Diphosphate + Acetyl-CoA (R00235, EC 6.2.1.1). Catalysed by acetyl-CoA synthetase: acs (MTUNDRAET4_0569), acsA (MTUNDRAET4_4240).
2-Aminomuconate semialdehyde <=> 2-Aminomuconate. 2-Aminomuconate semialdehyde + NAD+ + H2O <=> 2-Aminomuconate + H+ + NADH (R03889, EC 1.2.1.32). Catalysed by aminomuconate-semialdehyde/2-hydroxymuconate-6-semialdehyde dehydrogenase: dmpC.
5,10-Methylenetetrahydrofolate <=> 5-Methyltetrahydrofolate. 5-Methyltetrahydrofolate + NAD+ <=> 5,10-Methylenetetrahydrofolate + NADH + H+ (R07168, EC 1.5.1.54). Catalysed by methylenetetrahydrofolate reductase (NADH): MTUNDRAET4_0247.1.
3-Ureidopropionate <=> beta-Alanine. 3-Ureidopropionate + H2O <=> beta-Alanine + CO2 + Ammonia (R00905, EC 3.5.1.6). Catalysed by beta-ureidopropionase / N-carbamoyl-L-amino-acid hydrolase: MTUNDRAET4_1842.
(R)-3-Ureidoisobutyrate <=> (R)-3-Amino-2-methylpropanoate. (R)-3-Ureidoisobutyrate + H2O <=> (R)-3-Amino-2-methylpropanoate + CO2 + Ammonia (R04666, EC 3.5.1.6). Catalysed by beta-ureidopropionase / N-carbamoyl-L-amino-acid hydrolase: MTUNDRAET4_1842.
L-Threonine <=> 2-Oxobutanoate. L-Threonine <=> 2-Oxobutanoate + Ammonia (R00996, EC 4.3.1.19). Catalysed by threonine dehydratase: ilvA (MTUNDRAET4_3196).
7,8-Dihydroneopterin 3'-triphosphate <=> 6-Pyruvoyltetrahydropterin. 7,8-Dihydroneopterin 3'-triphosphate <=> 6-Pyruvoyltetrahydropterin + Triphosphate (R04286, EC 4.2.3.12). Catalysed by 6-pyruvoyltetrahydropterin/6-carboxytetrahydropterin synthase: ygcM.
Ammonia <=> L-Glutamine. ATP + L-Glutamate + Ammonia <=> ADP + Orthophosphate + L-Glutamine (R00253, EC 6.3.1.2). Catalysed by glutamine synthetase: glnA (MTUNDRAET4_0863), glnT (MTUNDRAET4_2822), MTUNDRAET4_3084.
(2R)-3-Sulfolactate <=> 3-Sulfopyruvate. (2R)-3-Sulfolactate + NAD+ <=> 3-Sulfopyruvate + NADH + H+ (R07136, EC 1.1.1.37). Catalysed by malate dehydrogenase: mdh.
L-Tyrosine <=> 3-(4-Hydroxyphenyl)pyruvate. L-Tyrosine + 2-Oxoglutarate <=> 3-(4-Hydroxyphenyl)pyruvate + L-Glutamate (R00734, EC 2.6.1.1, 2.6.1.9). Catalysed by aspartate aminotransferase: aspC; histidinol-phosphate aminotransferase: hisC.
4-Maleylacetoacetate <=> 4-Fumarylacetoacetate (R03181, EC 5.2.1.2). Catalysed by maleylacetoacetate isomerase: maiA (MTUNDRAET4_4141).
O-Phospho-L-homoserine <=> L-Threonine. O-Phospho-L-homoserine + H2O <=> L-Threonine + Orthophosphate (R01466, EC 4.2.3.1). Catalysed by threonine synthase: thrC (MTUNDRAET4_0541).
Dihydroceramide <=> N-Acylsphingosine. Dihydroceramide + 2 Ferrocytochrome b5 + Oxygen + 2 H+ <=> N-Acylsphingosine + 2 Ferricytochrome b5 + 2 H2O (R06519, EC 1.14.19.17). Catalysed by sphingolipid 4-desaturase/C4-monooxygenase: MTUNDRAET4_3996.
Uracil <=> (Z)-3-Ureidoacrylate peracid. Uracil + Reduced FMN + Oxygen <=> (Z)-3-Ureidoacrylate peracid + FMN (R09936, EC 1.14.99.46). Catalysed by flavin reductase: rutF (MTUNDRAET4_2000).
L-Serine <=> Pyruvate. L-Serine <=> Pyruvate + Ammonia (R00220, EC 4.3.1.17, 4.3.1.19). Catalysed by L-serine dehydratase: MTUNDRAET4_2125, MTUNDRAET4_3721, sdaA (MTUNDRAET4_3722); threonine dehydratase: ilvA.
8-Amino-7-(carboxyamino)nonanoate <=> Dethiobiotin. 8-Amino-7-(carboxyamino)nonanoate + ATP <=> Dethiobiotin + ADP + Orthophosphate (R12934, EC 6.3.3.3). Catalysed by dethiobiotin synthetase: bioD.
D-Glucose 1-phosphate <=> CDP-glucose. CTP + D-Glucose 1-phosphate <=> Diphosphate + CDP-glucose (R00956, EC 2.7.7.33). Catalysed by glucose-1-phosphate cytidylyltransferase: rfbF (MTUNDRAET4_2437).
L-Histidine <=> Hercynine. L-Histidine + 3 S-Adenosyl-L-methionine + H+ <=> Hercynine + 3 S-Adenosyl-L-homocysteine (R01169, EC 2.1.1.44). Catalysed by L-histidine Nalpha-methyltransferase: egtD (MTUNDRAET4_3350).
1D-myo-Inositol 3-phosphate <=> myo-Inositol. 1D-myo-Inositol 3-phosphate + H2O <=> myo-Inositol + Orthophosphate (R01187, EC 3.1.3.25). Catalysed by myo-inositol-1(or 4)-monophosphatase: MTUNDRAET4_0076, suhB (MTUNDRAET4_2234).
N-Acetylputrescine <=> N4-Acetylaminobutanal. N-Acetylputrescine + H2O + Oxygen <=> N4-Acetylaminobutanal + Ammonia + Hydrogen peroxide (R04025, EC 1.4.3.4). Catalysed by monoamine oxidase: MTUNDRAET4_0112.1, MTUNDRAET4_0300.
(R)-2-Methylmalate <=> 2-Methylmaleate. (R)-2-Methylmalate <=> 2-Methylmaleate + H2O (R03896, EC 4.2.1.35). Catalysed by 3-isopropylmalate/(R)-2-methylmalate dehydratase small subunit: leuD.
2-Methylmaleate <=> D-erythro-3-Methylmalate. 2-Methylmaleate + H2O <=> D-erythro-3-Methylmalate (R03898, EC 4.2.1.35). Catalysed by 3-isopropylmalate/(R)-2-methylmalate dehydratase small subunit: leuD.
D-erythro-3-Methylmalate <=> 2-Oxobutanoate. 2-Oxobutanoate + CO2 + NADH + H+ <=> D-erythro-3-Methylmalate + NAD+ (R00994, EC 1.1.1.85). Catalysed by 3-isopropylmalate dehydrogenase: leuB.
UDP-alpha-D-galactose <=> UDP-glucose. UDP-glucose <=> UDP-alpha-D-galactose (R00291, EC 5.1.3.2). Catalysed by UDP-glucose 4-epimerase: MTUNDRAET4_0955, MTUNDRAET4_1229, exoB (MTUNDRAET4_2253).
